Path2Models BMID000000142318: Dioxin degradation
Organism: Staphylococcus lugdunensis (strain N920143)
1 reaction and 1 gene.
The model assigns no subsystems; reactions are grouped by the KEGG pathway of their KEGG reaction, so a group may be only a fragment of its pathway. Arrows are two-way because the pipeline did not curate directions.

1. R03966, EC 5.3.2.-, 5.3.2.6
   (3E)-2-oxohex-3-enedioate <-> (3E)-2-oxohex-3-enedioate  (intracellular)
   Genes: SLUG_15360